One subsystem of 2572075.3 (emmamglass/PATHGENN), a genome-scale metabolic model of Campylobacter jejuni: 6 reactions and 1 gene.
The model file names no subsystems; reactions are grouped by the subsystem or pathway that their identifiers have in BiGG, VMH, KEGG or MetaCyc, so a group may be only a fragment of its pathway.

1. 2-(2'-methylthio)ethylmalate hydroxymutase, EC 5.4.4.-
   2-(2'-Methylthio)ethylmalate <=> 3-(2'-Methylthio)ethylmalate  (cytosol)
   Genes: cje:Cj1717c

2. 2-(3'-methylthio)heptylmalate hydroxymutase, EC 5.4.4.-
   2-(7'-Methylthio)heptylmalate <=> 3-(7'-Methylthio)heptylmalate  (cytosol)
   Genes: cje:Cj1717c

3. 2-(3'-methylthio)butylmalate hydroxymutase, EC 5.4.4.-
   2-(4'-Methylthio)butylmalate <=> 3-(4'-Methylthio)butylmalate  (cytosol)
   Genes: cje:Cj1717c

4. 2-(3'-methylthio)pentylmalate hydroxymutase, EC 5.4.4.-
   2-(5'-Methylthio)pentylmalate <=> 3-(5'-Methylthio)pentylmalate  (cytosol)
   Genes: cje:Cj1717c

5. 2-(3'-methylthio)hexylmalate hydroxymutase, EC 5.4.4.-
   2-(6'-Methylthio)hexylmalate <=> 3-(6'-Methylthio)hexylmalate  (cytosol)
   Genes: cje:Cj1717c

6. 2-(3'-methylthio)propylmalate hydroxymutase, EC 5.4.4.-
   2-(3'-Methylthio)propylmalate <=> 3-(3'-Methylthio)propylmalate  (cytosol)
   Genes: cje:Cj1717c

Subsystem: Glucosinolate biosynthesis